Pathway: Biosynthesis of secondary metabolites - Desulfovibrio fairfieldensis (part 2 of 2)
KEGG pathway dfi01110
Organism: Desulfovibrio fairfieldensis (Prokaryotes > Bacteria > Thermodesulfobacteriota > Desulfovibrio)
Genes are placed on KEGG's reference pathway by orthology. The organism may not use every step.

Further reactions:
trans,trans-Farnesyl diphosphate <=> all-trans-Octaprenyl diphosphate. trans,trans-Farnesyl diphosphate + 5 Isopentenyl diphosphate <=> all-trans-Octaprenyl diphosphate + 5 Diphosphate (R09248, EC 2.5.1.90). Catalysed by octaprenyl-diphosphate synthase: AXF13_00480.
Acyl-carrier protein + Malonyl-CoA <=> Malonyl-[acyl-carrier protein]. Malonyl-CoA + Acyl-carrier protein <=> CoA + Malonyl-[acyl-carrier protein] (R01626, EC 2.3.1.39). Catalysed by [acyl-carrier-protein] S-malonyltransferase: AXF13_01730.
Acetyl-CoA <=> Malonyl-CoA. ATP + Acetyl-CoA + HCO3- <=> ADP + Orthophosphate + Malonyl-CoA (R00742, EC 6.4.1.2). Catalysed by acetyl-CoA carboxylase carboxyl transferase subunit alpha: AXF13_00330.
Acetate <=> Acetyl-CoA. ATP + Acetate + CoA <=> AMP + Diphosphate + Acetyl-CoA (R00235, EC 6.2.1.1). Catalysed by acetyl-CoA synthetase: AXF13_10380.
Malonyl-CoA <=> Dodecanoyl-[acyl-carrier protein]. Malonyl-CoA + Acetyl-CoA <=> Dodecanoyl-[acyl-carrier protein] (R11671). Catalysed by 3-oxoacyl-[acyl-carrier protein] reductase: AXF13_01045, AXF13_03865, AXF13_13945; enoyl-[acyl-carrier protein] reductase I: AXF13_07730; [acyl-carrier-protein] S-malonyltransferase: AXF13_01730.
L-Aspartate <=> Oxaloacetate. L-Aspartate + 2-Oxoglutarate <=> Oxaloacetate + L-Glutamate (R00355, EC 2.6.1.1). Catalysed by aspartate aminotransferase: AXF13_13335; aspartate aminotransferase: AXF13_12630.
Pyruvate <=> Phosphoenolpyruvate. ATP + Pyruvate + H2O <=> AMP + Phosphoenolpyruvate + Orthophosphate (R00199, EC 2.7.9.2). Catalysed by pyruvate, water dikinase: AXF13_02595, AXF13_05160, AXF13_05175, AXF13_06500.
Pyruvate <=> Phosphoenolpyruvate. ATP + Pyruvate <=> ADP + Phosphoenolpyruvate (R00200, EC 2.7.1.40). Catalysed by pyruvate kinase: AXF13_07360.
Pyruvate <=> Acetyl-CoA. Pyruvate + CoA + NAD+ <=> Acetyl-CoA + CO2 + NADH + H+ (R00209, EC 1.2.1.104). Catalysed by dihydrolipoyl dehydrogenase: AXF13_05665.
Pyruvate <=> Acetyl-CoA. 2 Reduced ferredoxin + Acetyl-CoA + CO2 + 2 H+ <=> 2 Oxidized ferredoxin + Pyruvate + CoA (R01196, EC 1.2.7.1, 1.2.7.11). Catalysed by 2-oxoglutarate/2-oxoacid ferredoxin oxidoreductase subunit alpha: AXF13_14930; 2-oxoglutarate/2-oxoacid ferredoxin oxidoreductase subunit beta: AXF13_14935; pyruvate-ferredoxin/flavodoxin oxidoreductase: AXF13_15615.
4-Coumarate <=> 4-Hydroxystyrene. 4-Coumarate <=> 4-Hydroxystyrene + CO2 (R02952, EC 4.1.1.102). Catalysed by flavin prenyltransferase: AXF13_14505.
(S)-4-Hydroxymandelate <=> 4-Hydroxyphenylglyoxylate. (S)-4-Hydroxymandelate + Oxygen <=> 4-Hydroxyphenylglyoxylate + Hydrogen peroxide (R06633, EC 1.1.3.46). Catalysed by 4-hydroxymandelate oxidase: AXF13_09095.
L-Tyrosine <=> 3-(4-Hydroxyphenyl)pyruvate. L-Tyrosine + 2-Oxoglutarate <=> 3-(4-Hydroxyphenyl)pyruvate + L-Glutamate (R00734, EC 2.6.1.1, 2.6.1.9). Catalysed by aspartate aminotransferase: AXF13_13335; histidinol-phosphate aminotransferase: AXF13_10700; aspartate aminotransferase: AXF13_12630.
Dimethylallyl diphosphate <=> tRNA containing 6-isopentenyladenosine. Dimethylallyl diphosphate + tRNA adenine <=> Diphosphate + tRNA containing 6-isopentenyladenosine (R01122, EC 2.5.1.75). Catalysed by tRNA dimethylallyltransferase: AXF13_01075.
Dimethylallyl diphosphate <=> 1-Hydroxy-2-methyl-2-butenyl 4-diphosphate. Dimethylallyl diphosphate + 2 Oxidized ferredoxin + H2O <=> 1-Hydroxy-2-methyl-2-butenyl 4-diphosphate + 2 Reduced ferredoxin + 2 H+ (R08210, EC 1.17.7.4). Catalysed by 4-hydroxy-3-methylbut-2-en-1-yl diphosphate reductase: AXF13_00020.
Chorismate <=> 3-[(1-Carboxyvinyl)oxy]benzoate. Chorismate <=> 3-[(1-Carboxyvinyl)oxy]benzoate + H2O (R10666, EC 4.2.1.151). Catalysed by chorismate dehydratase: AXF13_03240.
3-[(1-Carboxyvinyl)oxy]benzoate <=> 6-Amino-6-deoxyfutalosine. S-Adenosyl-L-methionine + 3-[(1-Carboxyvinyl)oxy]benzoate + H2O <=> 6-Amino-6-deoxyfutalosine + L-Methionine + HCO3- (R10667, EC 2.5.1.120). Catalysed by aminodeoxyfutalosine synthase: AXF13_03250.
Dehypoxanthine futalosine <=> Cyclic dehypoxanthine futalosine. Dehypoxanthine futalosine + S-Adenosyl-L-methionine <=> Cyclic dehypoxanthine futalosine + 5'-Deoxyadenosine + L-Methionine (R08588, EC 1.21.98.1). Catalysed by cyclic dehypoxanthinyl futalosine synthase: AXF13_03245.
Cyclic dehypoxanthine futalosine <=> 1,4-Dihydroxy-6-naphthoate. Cyclic dehypoxanthine futalosine <=> 1,4-Dihydroxy-6-naphthoate + Glycerone (R08589, EC 4.1.99.29). Catalysed by 5,8-dihydroxy-2-naphthoate synthase: AXF13_03255.
6-Amino-6-deoxyfutalosine <=> Futalosine. 6-Amino-6-deoxyfutalosine + H2O <=> Futalosine + Ammonia (R10695, EC 3.5.4.40). Catalysed by aminodeoxyfutalosine deaminase: AXF13_15555.
Futalosine <=> Dehypoxanthine futalosine. Futalosine + H2O <=> Dehypoxanthine futalosine + Hypoxanthine (R08587, EC 3.2.2.26). Catalysed by futalosine hydrolase: AXF13_00485.
2-Oxoglutarate <=> Succinyl-CoA. 2 Reduced ferredoxin + Succinyl-CoA + CO2 + 2 H+ <=> 2 Oxidized ferredoxin + 2-Oxoglutarate + CoA (R01197, EC 1.2.7.11, 1.2.7.3). Catalysed by 2-oxoglutarate/2-oxoacid ferredoxin oxidoreductase subunit alpha: AXF13_14930; 2-oxoglutarate/2-oxoacid ferredoxin oxidoreductase subunit beta: AXF13_14935; 2-oxoglutarate ferredoxin oxidoreductase subunit delta: AXF13_14925; 2-oxoglutarate ferredoxin oxidoreductase subunit gamma: AXF13_14940.
2-Oxoglutarate <=> Succinyl-CoA. 2-Oxoglutarate + CoA + NAD+ <=> Succinyl-CoA + CO2 + NADH + H+ (R08549, EC 1.2.1.105). Catalysed by dihydrolipoyl dehydrogenase: AXF13_05665.
L-Glutamate <=> 2-Oxoglutarate. 2 L-Glutamate + NADP+ <=> L-Glutamine + 2-Oxoglutarate + NADPH + H+ (R00114, EC 1.4.1.13). Catalysed by glutamate synthase (NADPH) large chain: AXF13_04230; glutamate synthase (NADPH) small chain: AXF13_09475, AXF13_11125.
L-Glutamate <=> L-Glutamyl 5-phosphate. ATP + L-Glutamate <=> ADP + L-Glutamyl 5-phosphate (R00239, EC 2.7.2.11). Catalysed by glutamate 5-kinase: AXF13_14880.
L-Glutamate <=> N-Acetyl-L-glutamate. Acetyl-CoA + L-Glutamate <=> CoA + N-Acetyl-L-glutamate (R00259, EC 2.3.1.1). Catalysed by amino-acid N-acetyltransferase: AXF13_05490, AXF13_09075; glutamate N-acetyltransferase / amino-acid N-acetyltransferase: AXF13_00185.
N-Acetyl-L-glutamate <=> N-Acetyl-L-glutamate 5-phosphate. ATP + N-Acetyl-L-glutamate <=> ADP + N-Acetyl-L-glutamate 5-phosphate (R02649, EC 2.7.2.8). Catalysed by acetylglutamate kinase: AXF13_12420.
Protoporphyrin <=> Magnesium protoporphyrin. ATP + Protoporphyrin + Magnesium cation + H2O <=> ADP + Orthophosphate + Magnesium protoporphyrin + 2 H+ (R03877, EC 6.6.1.1). Catalysed by magnesium chelatase subunit D: AXF13_07900, AXF13_15290; magnesium chelatase subunit I: AXF13_07895, AXF13_15295.
3-Phospho-D-glycerate <=> 3-Phospho-D-glyceroyl phosphate. ATP + 3-Phospho-D-glycerate <=> ADP + 3-Phospho-D-glyceroyl phosphate (R01512, EC 2.7.2.3). Catalysed by phosphoglycerate kinase: AXF13_10900.
L-Serine <=> Pyruvate. L-Serine <=> Pyruvate + Ammonia (R00220, EC 4.3.1.17, 4.3.1.19). Catalysed by L-serine dehydratase: AXF13_13170; threonine dehydratase: AXF13_09665.
L-Homocysteine <=> L-Methionine. 5-Methyltetrahydrofolate + L-Homocysteine <=> Tetrahydrofolate + L-Methionine (R00946, EC 2.1.1.13). Catalysed by 5-methyltetrahydrofolate--homocysteine methyltransferase: AXF13_05480.
2-(2'-Methylthio)ethylmalic acid <=> 3-(2'-Methylthio)ethylmalic acid (R08620, EC 4.2.1.170). Catalysed by 3-isopropylmalate/(R)-2-methylmalate dehydratase large subunit: AXF13_00450.
2-Oxo-5-methylthiopentanoic acid <=> Homomethionine. 2-Oxo-5-methylthiopentanoic acid + L-Amino acid <=> Homomethionine + 2-Oxo acid (R08622, EC 2.6.1.-). Catalysed by branched-chain amino acid aminotransferase: AXF13_11265, AXF13_12755.
L-Homocysteine <=> L-Methionine. 5-Methyltetrahydropteroyltri-L-glutamate + L-Homocysteine <=> Tetrahydropteroyltri-L-glutamate + L-Methionine (R04405, EC 2.1.1.14). Catalysed by 5-methyltetrahydropteroyltriglutamate--homocysteine methyltransferase: AXF13_14370.
D-Glycerate <=> 2-Phospho-D-glycerate. D-Glycerate + ATP <=> 2-Phospho-D-glycerate + ADP (R08572, EC 2.7.1.165). Catalysed by glycerate 2-kinase: AXF13_04525, AXF13_11545.
2-Phospho-D-glycerate <=> Phosphoenolpyruvate. 2-Phospho-D-glycerate <=> Phosphoenolpyruvate + H2O (R00658, EC 4.2.1.11). Catalysed by enolase 1/2/3: AXF13_11540, eno (AXF13_15030), AXF13_15545.
2-Phospho-D-glycerate <=> 3-Phospho-D-glycerate (R01518, EC 5.4.2.12). Catalysed by 2,3-bisphosphoglycerate-independent phosphoglycerate mutase: AXF13_02235.
Ammonia <=> L-Glutamine. L-Glutamine + H2O <=> L-Glutamate + Ammonia (R00256, EC 3.5.1.2, 6.3.5.5). Catalysed by carbamoyl-phosphate synthase large subunit: carB; carbamoyl-phosphate synthase small subunit: AXF13_07395; phosphoribosylformylglycinamidine synthase subunit PurQ / glutaminase: AXF13_06000.
L-Proline <=> (S)-1-Pyrroline-5-carboxylate. L-Proline + NAD+ <=> (S)-1-Pyrroline-5-carboxylate + NADH + H+ (R01248, EC 1.5.1.2). Catalysed by pyrroline-5-carboxylate reductase: AXF13_03025.
L-Proline <=> (S)-1-Pyrroline-5-carboxylate. L-Proline + NADP+ <=> (S)-1-Pyrroline-5-carboxylate + NADPH + H+ (R01251, EC 1.5.1.2). Catalysed by pyrroline-5-carboxylate reductase: AXF13_03025.
ATP + Glycerol <=> ADP + sn-Glycerol 3-phosphate (R00847, EC 2.7.1.30). Catalysed by glycerol kinase: glpK (AXF13_11245).
Links Glycerol and Glycerone. Glycerol + NAD+ <=> Glycerone + NADH + H+ (R01034, EC 1.1.1.6). Catalysed by glycerol dehydrogenase: gldA (AXF13_13400).
CDP-diacylglycerol <=> Phosphatidylserine. CDP-diacylglycerol + L-Serine <=> CMP + Phosphatidylserine (R01800, EC 2.7.8.8). Catalysed by CDP-diacylglycerol---serine O-phosphatidyltransferase: AXF13_00440.
Phosphatidylserine <=> Phosphatidylethanolamine. Phosphatidylserine <=> Phosphatidylethanolamine + CO2 (R02055, EC 4.1.1.65). Catalysed by phosphatidylserine decarboxylase: AXF13_00435.
Phosphatidate <=> CDP-diacylglycerol. CTP + Phosphatidate <=> Diphosphate + CDP-diacylglycerol (R01799, EC 2.7.7.41). Catalysed by phosphatidate cytidylyltransferase: AXF13_11785.
Phosphatidate <=> 1-Acyl-sn-glycerol 3-phosphate. Phosphatidate + CoA <=> 1-Acyl-sn-glycerol 3-phosphate + Acyl-CoA (R02241, EC 2.3.1.51). Catalysed by 1-acyl-sn-glycerol-3-phosphate acyltransferase: AXF13_06455.
1,2-Diacyl-sn-glycerol <=> Phosphatidate. ATP + 1,2-Diacyl-sn-glycerol <=> ADP + Phosphatidate (R02240, EC 2.7.1.107). Catalysed by diacylglycerol kinase (ATP): AXF13_12575.
Phosphatidylethanolamine <=> Phosphatidyl-N-methylethanolamine. S-Adenosyl-L-methionine + Phosphatidylethanolamine <=> S-Adenosyl-L-homocysteine + Phosphatidyl-N-methylethanolamine (R02056, EC 2.1.1.17). Catalysed by phosphatidylethanolamine/phosphatidyl-N-methylethanolamine N-methyltransferase: AXF13_13815.
Phosphatidyl-N-methylethanolamine <=> Phosphatidyl-N-dimethylethanolamine. S-Adenosyl-L-methionine + Phosphatidyl-N-methylethanolamine <=> S-Adenosyl-L-homocysteine + Phosphatidyl-N-dimethylethanolamine (R03424, EC 2.1.1.71). Catalysed by phosphatidylethanolamine/phosphatidyl-N-methylethanolamine N-methyltransferase: AXF13_13815.
Phosphatidyl-N-dimethylethanolamine <=> Phosphatidylcholine. S-Adenosyl-L-methionine + Phosphatidyl-N-dimethylethanolamine <=> S-Adenosyl-L-homocysteine + Phosphatidylcholine (R01320, EC 2.1.1.71). Catalysed by phosphatidylethanolamine/phosphatidyl-N-methylethanolamine N-methyltransferase: AXF13_13815.
ADP <=> ATP. ATP + NDP <=> ADP + Nucleoside triphosphate (R00331, EC 2.7.4.6). Catalysed by nucleoside-diphosphate kinase: AXF13_03020.
L-Glutamate 5-semialdehyde <=> L-Glutamyl 5-phosphate. L-Glutamate 5-semialdehyde + Orthophosphate + NADP+ <=> L-Glutamyl 5-phosphate + NADPH + H+ (R03313, EC 1.2.1.41). Catalysed by glutamate-5-semialdehyde dehydrogenase: AXF13_00950.
N-Acetyl-L-glutamate 5-semialdehyde <=> N-Acetyl-L-glutamate 5-phosphate. N-Acetyl-L-glutamate 5-semialdehyde + Orthophosphate + NADP+ <=> N-Acetyl-L-glutamate 5-phosphate + NADPH + H+ (R03443, EC 1.2.1.38). Catalysed by N-acetyl-gamma-glutamyl-phosphate reductase: argC (AXF13_08815).
sn-Glycerol 3-phosphate <=> Glycerone phosphate. sn-Glycerol 3-phosphate + NAD+ <=> Glycerone phosphate + NADH + H+ (R00842, EC 1.1.1.94). Catalysed by glycerol-3-phosphate dehydrogenase (NAD(P)+): gpsA (AXF13_11585).
sn-Glycerol 3-phosphate <=> Glycerone phosphate. sn-Glycerol 3-phosphate + NADP+ <=> Glycerone phosphate + NADPH + H+ (R00844, EC 1.1.1.94). Catalysed by glycerol-3-phosphate dehydrogenase (NAD(P)+): gpsA.
sn-Glycerol 3-phosphate <=> Glycerone phosphate. sn-Glycerol 3-phosphate + FAD <=> Glycerone phosphate + FADH2 (R00848, EC 1.1.5.3). Catalysed by glycerol-3-phosphate dehydrogenase: AXF13_04395; glycerol-3-phosphate dehydrogenase subunit B: AXF13_04390; glycerol-3-phosphate dehydrogenase subunit C: AXF13_04385.
sn-Glycerol 3-phosphate <=> 1-Acyl-sn-glycerol 3-phosphate. Acyl phosphate + sn-Glycerol 3-phosphate <=> 1-Acyl-sn-glycerol 3-phosphate + Orthophosphate (R12241, EC 2.3.1.275). Catalysed by acyl phosphate:glycerol-3-phosphate acyltransferase: AXF13_13135.
D-Ribulose 5-phosphate <=> D-Xylulose 5-phosphate (R01529, EC 5.1.3.1). Catalysed by ribulose-phosphate 3-epimerase: AXF13_10910.
2-Polyprenyl-6-methoxy-1,4-benzoquinone <=> 2-Polyprenyl-3-methyl-6-methoxy-1,4-benzoquinone. 2-Polyprenyl-6-methoxy-1,4-benzoquinone + S-Adenosyl-L-methionine <=> 2-Polyprenyl-3-methyl-6-methoxy-1,4-benzoquinone + S-Adenosyl-L-homocysteine (R08774). Catalysed by demethylmenaquinone methyltransferase / 2-methoxy-6-polyprenyl-1,4-benzoquinol methylase: AXF13_00500.
D-Fructose 6-phosphate <=> D-Fructose 1,6-bisphosphate. ATP + D-Fructose 6-phosphate <=> ADP + D-Fructose 1,6-bisphosphate (R00756, EC 2.7.1.11). Catalysed by 6-phosphofructokinase 1: AXF13_06240.
D-Fructose 1,6-bisphosphate <=> Glycerone phosphate + D-Glyceraldehyde 3-phosphate (R01068, EC 4.1.2.13). Catalysed by fructose-bisphosphate aldolase, class II: AXF13_14410; fructose-bisphosphate aldolase / 2-amino-3,7-dideoxy-D-threo-hept-6-ulosonate synthase: AXF13_12000.
D-Glyceraldehyde 3-phosphate <=> Glycerone phosphate (R01015, EC 5.3.1.1). Catalysed by triosephosphate isomerase (TIM): AXF13_06410.
D-Glyceraldehyde 3-phosphate <=> 3-Phospho-D-glyceroyl phosphate. D-Glyceraldehyde 3-phosphate + Orthophosphate + NAD+ <=> 3-Phospho-D-glyceroyl phosphate + NADH + H+ (R01061, EC 1.2.1.12). Catalysed by glyceraldehyde 3-phosphate dehydrogenase (phosphorylating): AXF13_14405, AXF13_14950.
D-Glyceraldehyde 3-phosphate + D-Fructose 6-phosphate <=> D-Erythrose 4-phosphate + D-Xylulose 5-phosphate. D-Fructose 6-phosphate + D-Glyceraldehyde 3-phosphate <=> D-Erythrose 4-phosphate + D-Xylulose 5-phosphate (R01067, EC 2.2.1.1). Catalysed by transketolase: AXF13_10905, AXF13_13965, AXF13_13970.
D-Glyceraldehyde 3-phosphate + Sedoheptulose 7-phosphate <=> D-Xylulose 5-phosphate + D-Ribose 5-phosphate. Sedoheptulose 7-phosphate + D-Glyceraldehyde 3-phosphate <=> D-Ribose 5-phosphate + D-Xylulose 5-phosphate (R01641, EC 2.2.1.1). Catalysed by transketolase: AXF13_10905, AXF13_13965, AXF13_13970.
D-Ribose 5-phosphate <=> 5-Phospho-alpha-D-ribose 1-diphosphate. ATP + D-Ribose 5-phosphate <=> AMP + 5-Phospho-alpha-D-ribose 1-diphosphate (R01049, EC 2.7.6.1). Catalysed by ribose-phosphate pyrophosphokinase: AXF13_05430.
D-Ribose 5-phosphate <=> D-Ribulose 5-phosphate (R01056, EC 5.3.1.6). Catalysed by ribose 5-phosphate isomerase B: AXF13_05460.
D-Fructose 6-phosphate <=> D-Fructose 1,6-bisphosphate. D-Fructose 1,6-bisphosphate + H2O <=> D-Fructose 6-phosphate + Orthophosphate (R00762, EC 3.1.3.11). Catalysed by fructose-1,6-bisphosphatase II: AXF13_01800; fructose-1,6-bisphosphatase I: AXF13_06310.
L-Aspartate 4-semialdehyde + 6-Deoxy-5-ketofructose 1-phosphate <=> 2-Amino-3,7-dideoxy-D-threo-hept-6-ulosonic acid. L-Aspartate 4-semialdehyde + 6-Deoxy-5-ketofructose 1-phosphate <=> 2-Amino-3,7-dideoxy-D-threo-hept-6-ulosonic acid + Hydroxypyruvaldehyde phosphate (R08568, EC 2.2.1.10). Catalysed by fructose-bisphosphate aldolase / 2-amino-3,7-dideoxy-D-threo-hept-6-ulosonate synthase: AXF13_12000.
2-Amino-3,7-dideoxy-D-threo-hept-6-ulosonic acid <=> 3-Dehydroquinate. 2-Amino-3,7-dideoxy-D-threo-hept-6-ulosonic acid + H2O + NAD+ <=> 3-Dehydroquinate + Ammonia + NADH + H+ (R08569, EC 1.4.1.24). Catalysed by 3-dehydroquinate synthase II: AXF13_12005.
2-Oxoadipate <=> Glutaryl-CoA. 2-Oxoadipate + CoA + NAD+ <=> Glutaryl-CoA + CO2 + NADH + H+ (R01933, EC 1.2.1.-). Catalysed by dihydrolipoyl dehydrogenase: AXF13_05665.
Indole <=> L-Tryptophan. L-Serine + Indole <=> L-Tryptophan + H2O (R00674, EC 4.2.1.20). Catalysed by tryptophan synthase alpha chain: AXF13_05045; tryptophan synthase beta chain: AXF13_05040, AXF13_10670.
L-Arginine <=> Agmatine. L-Arginine <=> Agmatine + CO2 (R00566, EC 4.1.1.19). Catalysed by arginine decarboxylase: AXF13_02985; arginine decarboxylase: AXF13_06985.
Agmatine <=> Putrescine. Agmatine + H2O <=> Putrescine + Urea (R01157, EC 3.5.3.11). Catalysed by agmatinase: AXF13_12800.
Agmatine <=> N1-[(S)-3-amino-3-carboxypropyl]agmatine. N1-[(S)-3-amino-3-carboxypropyl]agmatine + NADP+ + H2O <=> Agmatine + L-Aspartate 4-semialdehyde + NADPH + H+ (R13291, EC 1.5.1.55). Catalysed by carboxyaminopropylagmatine dehydrogenase: AXF13_14460.
Prephenate <=> 3-(4-Hydroxyphenyl)pyruvate. Prephenate + NAD+ <=> 3-(4-Hydroxyphenyl)pyruvate + CO2 + NADH + H+ (R01728, EC 1.3.1.12). Catalysed by prephenate dehydrogenase: AXF13_12020.
Isocitrate <=> Oxalosuccinate. Isocitrate + NADP+ <=> Oxalosuccinate + NADPH + H+ (R01899, EC 1.1.1.42). Catalysed by isocitrate dehydrogenase: AXF13_13155.
Oxalosuccinate <=> 2-Oxoglutarate. Oxalosuccinate <=> 2-Oxoglutarate + CO2 (R00268, EC 1.1.1.42). Catalysed by isocitrate dehydrogenase: AXF13_13155.
(S)-Malate <=> Fumarate. (S)-Malate <=> Fumarate + H2O (R01082, EC 4.2.1.2). Catalysed by fumarate hydratase subunit alpha: AXF13_13565, AXF13_15125; fumarate hydratase subunit beta: AXF13_15130.
D-Glucose 1-phosphate <=> alpha-D-Glucose 6-phosphate (R00959, EC 5.4.2.2). Catalysed by phosphoglucomutase: AXF13_06185.
alpha-D-Glucose 6-phosphate <=> beta-D-Glucose 6-phosphate (R02739, EC 5.3.1.9). Catalysed by glucose-6-phosphate isomerase: AXF13_02640.
D-Glucono-1,5-lactone 6-phosphate <=> 6-Phospho-D-gluconate. D-Glucono-1,5-lactone 6-phosphate + H2O <=> 6-Phospho-D-gluconate (R02035, EC 3.1.1.31). Catalysed by 6-phosphogluconolactonase: AXF13_03985.
alpha-D-Glucose 6-phosphate <=> beta-D-Fructose 6-phosphate (R02740, EC 5.3.1.9). Catalysed by glucose-6-phosphate isomerase: AXF13_02640.
alpha-D-Glucose 6-phosphate <=> D-Fructose 6-phosphate (R13199, EC 5.3.1.9). Catalysed by glucose-6-phosphate isomerase: AXF13_02640.
D-Glucose 1-phosphate <=> D-Glucose 6-phosphate (R08639, EC 5.4.2.2). Catalysed by phosphoglucomutase: AXF13_06185.
D-Glucose 6-phosphate <=> D-Glucose. ATP + D-Glucose <=> ADP + D-Glucose 6-phosphate (R00299, EC 2.7.1.2). Catalysed by glucokinase: AXF13_04475.
D-Glucose 6-phosphate <=> D-Fructose 6-phosphate (R00771, EC 5.3.1.9). Catalysed by glucose-6-phosphate isomerase: AXF13_02640.
1D-myo-Inositol 3-phosphate <=> myo-Inositol. 1D-myo-Inositol 3-phosphate + H2O <=> myo-Inositol + Orthophosphate (R01187, EC 3.1.3.25). Catalysed by myo-inositol-1(or 4)-monophosphatase: AXF13_06425.
Starch <=> D-Glucose 1-phosphate. Starch + Orthophosphate <=> Amylose + D-Glucose 1-phosphate (R02111, EC 2.4.1.1). Catalysed by glycogen phosphorylase/synthase: AXF13_01290.
Starch <=> Maltose + Dextrin. Starch <=> Dextrin + Maltose (R02112, EC 3.2.1.1). Catalysed by alpha-amylase: AXF13_01295.
Maltodextrin <=> Maltose. Maltodextrin + H2O <=> Maltose (R11262, EC 3.2.1.1). Catalysed by alpha-amylase: AXF13_01295.
L-Homoserine <=> O-Succinyl-L-homoserine. Succinyl-CoA + L-Homoserine <=> CoA + O-Succinyl-L-homoserine (R01777, EC 2.3.1.46). Catalysed by homoserine O-succinyltransferase/O-acetyltransferase: AXF13_07545.
Succinate <=> Succinyl-CoA. ATP + Succinate + CoA <=> ADP + Orthophosphate + Succinyl-CoA (R00405, EC 6.2.1.5). Catalysed by succinyl-CoA synthetase alpha subunit: AXF13_03930; succinyl-CoA synthetase beta subunit: AXF13_03925.
Succinate <=> Fumarate. Quinone + Succinate <=> Hydroquinone + Fumarate (R02164, EC 1.3.5.1). Catalysed by succinate dehydrogenase flavoprotein subunit: AXF13_15140; succinate dehydrogenase iron-sulfur subunit: AXF13_13555; succinate dehydrogenase membrane anchor subunit: AXF13_13550; succinate dehydrogenase flavoprotein subunit: AXF13_13545; succinate dehydrogenase iron-sulfur subunit: frdB (AXF13_15145); succinate dehydrogenase subunit C: AXF13_15135.
L-Threonine <=> 2-Oxobutanoate. L-Threonine <=> 2-Oxobutanoate + Ammonia (R00996, EC 4.3.1.19). Catalysed by threonine dehydratase: AXF13_09665.
Aminofructose 6-phosphate <=> Iminoerythrose 4-phosphate. Aminofructose 6-phosphate + D-Ribose 5-phosphate <=> Iminoerythrose 4-phosphate + Sedoheptulose 7-phosphate (R06590, EC 2.2.1.1). Catalysed by transketolase: AXF13_10905, AXF13_13965, AXF13_13970.
AMP <=> ADP. ATP + AMP <=> 2 ADP (R00127, EC 2.7.4.3). Catalysed by adenylate kinase: AXF13_01410.
IMP <=> 1-(5'-Phosphoribosyl)-5-formamido-4-imidazolecarboxamide. IMP + H2O <=> 1-(5'-Phosphoribosyl)-5-formamido-4-imidazolecarboxamide (R01127, EC 3.5.4.10). Catalysed by phosphoribosylaminoimidazolecarboxamide formyltransferase / IMP cyclohydrolase: AXF13_14810.
IMP <=> Xanthosine 5'-phosphate. IMP + NAD+ + H2O <=> Xanthosine 5'-phosphate + NADH + H+ (R01130, EC 1.1.1.205). Catalysed by IMP dehydrogenase: AXF13_09845.
Xanthosine 5'-phosphate <=> Xanthine. Xanthosine 5'-phosphate + Diphosphate <=> Xanthine + 5-Phospho-alpha-D-ribose 1-diphosphate (R02142, EC 2.4.2.8). Catalysed by hypoxanthine phosphoribosyltransferase: AXF13_05495.
Xanthosine 5'-phosphate <=> Xanthosine. Xanthosine 5'-phosphate + H2O <=> Xanthosine + Orthophosphate (R02719, EC 3.1.3.5). Catalysed by 5'/3'-nucleotidase: AXF13_14435; 5'-nucleotidase / UDP-sugar diphosphatase: AXF13_05710.
Xanthosine <=> Xanthine. Xanthosine + Orthophosphate <=> Xanthine + alpha-D-Ribose 1-phosphate (R02297, EC 2.4.2.1). Catalysed by purine-nucleoside phosphorylase: AXF13_00345.
Sulfate <=> Adenylyl sulfate. ATP + Sulfate <=> Diphosphate + Adenylyl sulfate (R00529, EC 2.7.7.4). Catalysed by sulfate adenylyltransferase: sat (AXF13_00310).
L-Asparagine <=> L-Aspartate. ATP + L-Aspartate + L-Glutamine + H2O <=> AMP + Diphosphate + L-Asparagine + L-Glutamate (R00578, EC 6.3.5.4). Catalysed by asparagine synthase (glutamine-hydrolysing): AXF13_00200, AXF13_09410.
Ethanol <=> Acetaldehyde. Ethanol + NAD+ <=> Acetaldehyde + NADH + H+ (R00754, EC 1.1.1.1). Catalysed by acetaldehyde dehydrogenase / alcohol dehydrogenase: AXF13_04215; alcohol dehydrogenase: AXF13_01565.
5-Phosphoribosylamine <=> 5-Phospho-alpha-D-ribose 1-diphosphate. 5-Phosphoribosylamine + Diphosphate + L-Glutamate <=> L-Glutamine + 5-Phospho-alpha-D-ribose 1-diphosphate + H2O (R01072, EC 2.4.2.14). Catalysed by amidophosphoribosyltransferase: AXF13_13655.
L-Leucine <=> 4-Methyl-2-oxopentanoate. L-Leucine + 2-Oxoglutarate <=> 4-Methyl-2-oxopentanoate + L-Glutamate (R01090, EC 2.6.1.42). Catalysed by branched-chain amino acid aminotransferase: AXF13_11265, AXF13_12755.
beta-D-Glucose <=> beta-D-Glucose 6-phosphate. ATP + beta-D-Glucose <=> ADP + beta-D-Glucose 6-phosphate (R01600, EC 2.7.1.2). Catalysed by glucokinase: AXF13_04475.
Apo-[acyl-carrier protein] <=> Acyl-carrier protein. CoA + Apo-[acyl-carrier protein] <=> Adenosine 3',5'-bisphosphate + Acyl-carrier protein (R01625, EC 2.7.8.7). Catalysed by holo-[acyl-carrier protein] synthase: acpS (AXF13_06080).
alpha-D-Glucose <=> alpha-D-Glucose 6-phosphate. ATP + alpha-D-Glucose <=> ADP + alpha-D-Glucose 6-phosphate (R01786, EC 2.7.1.2). Catalysed by glucokinase: AXF13_04475.
N-Acetylornithine <=> N-Acetyl-L-glutamate 5-semialdehyde. N-Acetylornithine + 2-Oxoglutarate <=> N-Acetyl-L-glutamate 5-semialdehyde + L-Glutamate (R02283, EC 2.6.1.11). Catalysed by acetylornithine/N-succinyldiaminopimelate aminotransferase: AXF13_11000.
(R,R)-Butane-2,3-diol <=> (R)-Acetoin. (R,R)-Butane-2,3-diol + NAD+ <=> (R)-Acetoin + NADH + H+ (R02946, EC 1.1.1.4). Catalysed by (R,R)-butanediol dehydrogenase / meso-butanediol dehydrogenase / diacetyl reductase: AXF13_01395.
5-Phosphoribosylamine <=> 5'-Phosphoribosylglycinamide. ATP + 5-Phosphoribosylamine + Glycine <=> ADP + Orthophosphate + 5'-Phosphoribosylglycinamide (R04144, EC 6.3.4.13). Catalysed by phosphoribosylamine---glycine ligase: AXF13_13220.
5'-Phosphoribosylglycinamide <=> 5'-Phosphoribosyl-N-formylglycinamide. 10-Formyltetrahydrofolate + 5'-Phosphoribosylglycinamide <=> Tetrahydrofolate + 5'-Phosphoribosyl-N-formylglycinamide (R04325, EC 2.1.2.2). Catalysed by phosphoribosylglycinamide formyltransferase 1: AXF13_12845.
5'-Phosphoribosyl-N-formylglycinamide <=> 2-(Formamido)-N1-(5'-phosphoribosyl)acetamidine. ATP + 5'-Phosphoribosyl-N-formylglycinamide + L-Glutamine + H2O <=> ADP + Orthophosphate + 2-(Formamido)-N1-(5'-phosphoribosyl)acetamidine + L-Glutamate (R04463, EC 6.3.5.3). Catalysed by phosphoribosylformylglycinamidine synthase subunit PurQ / glutaminase: AXF13_06000; phosphoribosylformylglycinamidine synthase subunit PurSL: AXF13_00475.
2-(Formamido)-N1-(5'-phosphoribosyl)acetamidine <=> Aminoimidazole ribotide. ATP + 2-(Formamido)-N1-(5'-phosphoribosyl)acetamidine <=> ADP + Orthophosphate + Aminoimidazole ribotide (R04208, EC 6.3.3.1). Catalysed by phosphoribosylformylglycinamidine cyclo-ligase: AXF13_00760.
5-Carboxyamino-1-(5-phospho-D-ribosyl)imidazole <=> 1-(5-Phospho-D-ribosyl)-5-amino-4-imidazolecarboxylate (R07405, EC 5.4.99.18). Catalysed by 5-(carboxyamino)imidazole ribonucleotide mutase: AXF13_13215.
1-(5-Phospho-D-ribosyl)-5-amino-4-imidazolecarboxylate <=> 1-(5'-Phosphoribosyl)-5-amino-4-(N-succinocarboxamide)-imidazole. ATP + 1-(5-Phospho-D-ribosyl)-5-amino-4-imidazolecarboxylate + L-Aspartate <=> ADP + Orthophosphate + 1-(5'-Phosphoribosyl)-5-amino-4-(N-succinocarboxamide)-imidazole (R04591, EC 6.3.2.6). Catalysed by phosphoribosylaminoimidazole-succinocarboxamide synthase: AXF13_07725.
1-(5'-Phosphoribosyl)-5-amino-4-(N-succinocarboxamide)-imidazole <=> 1-(5'-Phosphoribosyl)-5-amino-4-imidazolecarboxamide. 1-(5'-Phosphoribosyl)-5-amino-4-(N-succinocarboxamide)-imidazole <=> Fumarate + 1-(5'-Phosphoribosyl)-5-amino-4-imidazolecarboxamide (R04559, EC 4.3.2.2). Catalysed by adenylosuccinate lyase: AXF13_14155.
1-(5'-Phosphoribosyl)-5-amino-4-imidazolecarboxamide <=> 1-(5'-Phosphoribosyl)-5-formamido-4-imidazolecarboxamide. 10-Formyltetrahydrofolate + 1-(5'-Phosphoribosyl)-5-amino-4-imidazolecarboxamide <=> Tetrahydrofolate + 1-(5'-Phosphoribosyl)-5-formamido-4-imidazolecarboxamide (R04560, EC 2.1.2.3). Catalysed by phosphoribosylaminoimidazolecarboxamide formyltransferase / IMP cyclohydrolase: AXF13_14810.
2-Octaprenyl-6-methoxy-1,4-benzoquinone <=> 2-Octaprenyl-3-methyl-6-methoxy-1,4-benzoquinone. 2-Octaprenyl-6-methoxy-1,4-benzoquinone + S-Adenosyl-L-methionine <=> 2-Octaprenyl-3-methyl-6-methoxy-1,4-benzoquinone + S-Adenosyl-L-homocysteine (R04990). Catalysed by demethylmenaquinone methyltransferase / 2-methoxy-6-polyprenyl-1,4-benzoquinol methylase: AXF13_00500.
Ethanol <=> Acetaldehyde. Ethanol + Ubiquinone <=> Acetaldehyde + Ubiquinol (R09479, EC 1.1.5.5). Catalysed by alcohol dehydrogenase (quinone), cytochrome c subunit: AXF13_04145.
meso-2,3-Butanediol <=> (S)-Acetoin. meso-2,3-Butanediol + NAD+ <=> (S)-Acetoin + NADH + H+ (R10504, EC 1.1.1.-). Catalysed by (R,R)-butanediol dehydrogenase / meso-butanediol dehydrogenase / diacetyl reductase: AXF13_01395.
UDP-glucose <=> D-Glucose 1-phosphate. UTP + D-Glucose 1-phosphate <=> Diphosphate + UDP-glucose (R00289, EC 2.7.7.9). Catalysed by UTP--glucose-1-phosphate uridylyltransferase: AXF13_09520.
UDP-glucose <=> Amylose. UDP-glucose + Amylose <=> UDP + Amylose (R00292, EC 2.4.1.11). Catalysed by glycogen synthase: AXF13_01300; glycogen phosphorylase/synthase: AXF13_01290.
Enzyme N6-(dihydrolipoyl)lysine + NAD+ <=> Enzyme N6-(lipoyl)lysine + NADH + H+ (R07618, EC 1.8.1.4). Catalysed by dihydrolipoyl dehydrogenase: AXF13_05665.

Other genes on the map:
AXF13_03875: phosphate acyltransferase [K03621; EC 2.3.1.274]

Modules complete in this genome:
Lysine biosynthesis, DAP aminotransferase pathway, aspartate => lysine (M00527)
Valine/isoleucine biosynthesis, pyruvate => valine / 2-oxobutanoate => isoleucine (M00019)
Cysteine biosynthesis, serine => cysteine (M00021)
Tryptophan biosynthesis, chorismate => tryptophan (M00023)
C10-C20 isoprenoid biosynthesis, bacteria (M00364)
C5 isoprenoid biosynthesis, non-mevalonate pathway (M00096)
Leucine biosynthesis, 2-oxoisovalerate => 2-oxoisocaproate (M00432)
Heme biosynthesis, archaea, siroheme => heme (M00847)
dTDP-L-Rha biosynthesis, Glc-1P => dTDP-L-Rha (M00793)
